# Cardiolipin Biosynthesis CL(i-14:0/16:0/18:0/18:2(9Z,11Z)) (SMP0235680)

Organism: Homo sapiens
Category: Metabolite Pathway / Metabolic

## Description
Cardiolipin (CL) is an important component of the inner mitochondrial membrane where it constitutes about 20% of the total lipid composition. It is essential for the optimal function of numerous enzymes that are involved in mitochondrial energy metabolism (Wikipedia). Cardiolipin biosynthesis occurs mainly in the mitochondria, but there also exists an alternative synthesis route for CDP-diacylglycerol that takes place in the endoplasmic reticulum. This second route may supplement this pathway. All membrane-localized enzymes are coloured dark green in the image. First, dihydroxyacetone phosphate (or glycerone phosphate) from glycolysis is used by the cytosolic enzyme glycerol-3-phosphate dehydrogenase [NAD(+)] to synthesize sn-glycerol 3-phosphate. Second, the mitochondrial outer membrane enzyme glycerol-3-phosphate acyltransferase esterifies an acyl-group to the sn-1 position of sn-glycerol 3-phosphate to form 1-acyl-sn-glycerol 3-phosphate (lysophosphatidic acid or LPA). Third, the enzyme 1-acyl-sn-glycerol-3-phosphate acyltransferase converts LPA into phosphatidic acid (PA or 1,2-diacyl-sn-glycerol 3-phosphate) by esterifying an acyl-group to the sn-2 position of the glycerol backbone. PA is then transferred to the inner mitochondrial membrane to continue cardiolipin synthesis. Fourth, magnesium-dependent phosphatidate cytidylyltransferase catalyzes the conversion of PA into CDP-diacylglycerol. Fifth, CDP-diacylglycerol--glycerol-3-phosphate 3-phosphatidyltransferase synthesizes phosphatidylglycerophosphate (PGP). Sixth, phosphatidylglycerophosphatase and protein-tyrosine phosphatase dephosphorylates PGP to form phosphatidylglycerol (PG). Last, cardiolipin synthase catalyzes the synthesis of cardiolipin by transferring a phosphatidyl group from a second CDP-diacylglycerol to PG. It requires a divalent metal cation cofactor.

## Proteins
Glycerol-3-phosphate dehydrogenase [NAD(+)], cytoplasmic (GPD1, P21695); 1-Acyl-sn-glycerol-3-phosphate acyltransferase epsilon (AGPAT5, Q9NUQ2); Phosphatidate cytidylyltransferase 2 (CDS2, O95674); CDP-diacylglycerol--glycerol-3-phosphate 3-phosphatidyltransferase, mitochondrial (PGS1, Q32NB8); Phosphatidylglycerophosphatase and protein-tyrosine phosphatase 1 (PTPMT1, Q8WUK0); Cardiolipin synthase (CRLS1, Q9UJA2); Glycerol-3-phosphate acyltransferase

## Genes in the diagram
GPAM

## Metabolites
Coenzyme A; Cytidine monophosphate; Cytidine triphosphate; Dihydroxyacetone phosphate; Glycerol 3-phosphate; Hydrogen Ion; Isotetradecanoyl-CoA; LysoPA(i-14:0/0:0); NAD; NADH; PG(16:0/16:0); Phosphate; Pyrophosphate; Water

## Reactions among these elements
1. Dihydroxyacetone phosphate + NADH => Glycerol 3-phosphate + NAD; catalysed by Glycerol-3-phosphate dehydrogenase [NAD(+)], cytoplasmic (GPD1)
2. Isotetradecanoyl-CoA + Glycerol 3-phosphate => Coenzyme A + LysoPA(i-14:0/0:0); catalysed by Glycerol-3-phosphate acyltransferase (GPAM)

## References
PMID 16678169, PMID 21173190, PMID 22409430, PMID 18238778, PMID 24549054, PMID 7772607, PMID 14702039, PMID 17974005